AGORA2 Escherichia coli DEC12D: Reactions with no subsystem
Organism: Escherichia coli DEC12D
39 reactions and 17 genes.

reaction | equation | compartment | EC | gene rule | PMID
ATP synthase (four protons for one ATP), periplasmatic | ADP [cytosol] + 4 H+ [periplasm] + phosphate [cytosol] -> ATP [cytosol] + H2O [cytosol] + 3 H+ [cytosol] | several | - | - | -
cytochrome oxidase bd (ubiquinol-8: 2 protons), periplasmatic | 2 H+ [cytosol] + 0.5 O2 [cytosol] + Ubiquinol-8 [cytosol] -> H2O [cytosol] + 2 H+ [periplasm] + Ubiquinone-8 [cytosol] | several | - | - | -
formate dehydrogenase (quinone-8: 2 protons), periplasmatic | Formate [cytosol] + 3 H+ [cytosol] + Ubiquinone-8 [cytosol] -> CO2 [cytosol] + 2 H+ [periplasm] + Ubiquinol-8 [cytosol] | several | - | - | -
FMNH2-dependent monooxygenase | Reduced FMN + Isethionic acid + O2 -> FMN + glycolaldehyde + H2O + H+ + Sulfite | cytosol | 1.14.14.5 | WP_000055996.1 or BC90_RS19540 | -
FMNH2-dependent monooxygenase (methanesulfonate) | Reduced FMN + methanesulfonate + O2 -> formaldehyde + FMN + H2O + H+ + Sulfite | cytosol | 1.14.14.34, 1.14.14.5, 1.14.14. | BC90_RS19540 or WP_000055996.1 | -
FMNH2-dependent monooxygenase (ethanesulfonate) | ethanesulfonate + Reduced FMN + O2 -> Acetaldehyde + FMN + H2O + H+ + Sulfite | cytosol | - | BC90_RS19540 or WP_000055996.1 | -
FMNH2-dependent monooxygenase (butanesulfonate) | butanesulfonate + Reduced FMN + O2 -> Butanal + FMN + H2O + H+ + Sulfite | cytosol | 1.14.14.5 | WP_000055996.1 or BC90_RS19540 | -
FMN-dependent monooxygenase (hexanesulfonate) | Reduced FMN + hexanesulfonate + O2 -> FMN + H2O + H+ + hexanal + Sulfite | cytosol | - | BC90_RS19540 or WP_000055996.1 | -
FMNH2-dependent monooxygenase (sulfoacetate) | Reduced FMN + O2 + sulfoacetate -> FMN + glyoxylate + H2O + H+ + Sulfite | cytosol | - | BC90_RS19540 or WP_000055996.1 | -
Fe2 NAD oxidoreductase | 2 Fe2+ + H+ + NAD+ <-> 2 Fe3+ + NADH | cytosol | - | BC90_RS20175 | -
bio1 | 0.0030965 10-Formyltetrahydrofolate + 0.0030965 2-Demethylmenaquinone 8 + 0.0030965 5-Methyltetrahydrofolate + 0.0030965 acyl carrier protein + 0.025011 Peptidoglycan polymer (n subunits) + 0.0030965 Adenosylcobalamin + 0.42793 L-alanine + 0.0030965 S-Adenosyl-L-methionine + 0.2467 L-arginine + 0.20083 L-asparagine + 0.20083 L-aspartate + 40.1102 ATP + 0.0030965 calcium(2+) + 0.0030965 Chloride + 0.010648 cardiolipin (tetraoctadecanoyl, n-C18:0) + 0.010648 cardiolipin (14-methyl-hexadecanoyl, anteiso-C17) + 0.010648 cardiolipin (15-methyl-hexadecanoyl, iso-C17) + 0.0030965 CoA + 0.0030965 Co2+ + 0.025011 core oligosaccharide lipid A + 0.084104 CTP + 0.0030965 Cu2+ + 0.076147 L-cysteine + 0.01586 dATP + 0.016181 dCTP + 0.016181 dGTP + DNA replication + 0.02504 dTDP-L-rhamnose + 0.01586 dTTP + 0.0030965 FAD + 0.0030965 Fe2+ + 0.0030965 Fe3+ + 0.21909 L-glutamine + 0.21909 L-glutamate + 0.50987 Glycine + 0.0030965 Reduced glutathione + 0.13541 GTP + 35.5403 H2O + 0.079264 L-histidine + 0.2418 L-isoleucine + 0.0030965 potassium + 0.02504 KDO(2)-lipid IV(A) with laurate + 0.37539 L-leucine + 0.28544 L-lysine + 0.1278 L-methionine + 0.0030965 magnesium + 0.0030965 Mn2+ + 0.0030965 Menaquinone 8 + 0.0030965 NAD+ + 0.0030965 NADP+ + 0.010648 phosphatidylethanolamine (dioctadecanoyl, n-C18:0) + 0.010648 Phosphatidylethanolamine (14-methyl-hexadecanoyl, anteiso-C17) + 0.010648 Phosphatidylethanolamine (15-methyl-hexadecanoyl, iso-C17) + 0.010648 Phosphatidylglycerol (dioctadecanoyl, n-C18:0) + 0.010648 Phosphatidylglycerol (14-methyl-hexadecanoyl, anteiso-C17) + 0.010648 Phosphatidylglycerol (15-methyl-hexadecanoyl, iso-C17) + 0.15452 L-phenylalanine + 0.0030965 Protoheme + 0.18435 L-proline + Protein biosynthesis + 0.0030965 Putrescine + 0.0030965 Pyridoxal 5-phosphate + 0.0030965 Ubiquinone-8 + 0.0030965 Riboflavin + RNA transcription + 0.17946 L-serine + 0.0030965 Siroheme + 0.0030965 sulfate + 0.0030965 Spermidine + 0.0030965 5,6,7,8-Tetrahydrofolate + 0.0030965 Thiamine diphosphate + 0.21107 L-threonine + 0.047202 L-tryptophan + 0.12068 L-tyrosine + 0.025011 Undecaprenyl diphosphate + 0.090832 UTP + 0.35223 L-valine + 0.0030965 Zinc -> 0.025011 Peptidoglycan polymer (n-1 subunits) + 40 ADP + 0.0030965 apoprotein + Produced biomass + 0.0030965 Cobinamide + 0.0030965 5,6-Dimethylbenzimidazole + 40 H+ + 39.9969 phosphate + 0.4846 Diphosphate | cytosol | - | - | -
flavin reductase (NAD) | H+ + NADH + Riboflavin -> NAD+ + Reduced riboflavin | cytosol | 1.5.1.36, 1.5.1.41 | BC90_RS22160 | -
frdo | Reduced ferredoxin + NADP+ -> Oxidized ferredoxin + H+ + NADPH | cytosol | 1.18.1.2 | BC90_RS03295 or WP_000796320.1 or WP_001287005.1 | -
hydrogen:ferredoxin oxidoreductase | Reduced ferredoxin -> Oxidized ferredoxin + Hydrogen | cytosol | 1.12.7.2 | - | -
hydrogenase (ubiquinone-8: 2 protons), periplasmatic | Hydrogen [cytosol] + 2 H+ [cytosol] + Ubiquinone-8 [cytosol] -> 2 H+ [periplasm] + Ubiquinol-8 [cytosol] | several | - | - | -
Hydrogenase (menaquinone8: 2 protons), periplasmatic | Hydrogen [cytosol] + 2 H+ [cytosol] + Menaquinone 8 [cytosol] -> 2 H+ [periplasm] + Menaquinol 8 [cytosol] | several | - | - | -
Cytochrome oxidase, proton pump (Menaquinol), periplasmatic | 4 H+ [cytosol] + Menaquinol 8 [cytosol] + 0.5 O2 [cytosol] -> H2O [cytosol] + 4 H+ [periplasm] + Menaquinone 8 [cytosol] | several | - | - | -
NADH dehydrogenase (menaquinone-8 & 0 protons) | H+ + Menaquinone 8 + NADH -> Menaquinol 8 + NAD+ | cytosol | 1.6.5.3 | WP_001299281.1 or BC90_RS18440 | -
cytochrome oxidase bd (menaquinol-8: 2 protons), periplasmatic | 2 H+ [cytosol] + Menaquinol 8 [cytosol] + 0.5 O2 [cytosol] -> H2O [cytosol] + 2 H+ [periplasm] + Menaquinone 8 [cytosol] | several | - | - | -
Dimethyl sulfoxide reductase (Menaquinol 8) | Dimethyl sulfoxide + Menaquinol 8 -> Dimethyl sulfide + H2O + Menaquinone 8 | cytosol | 1.8.5.3 | BC90_RS19745 and BC90_RS19750 and unknown gene | -
Dimethyl sulfoxide reductase (Menaquinol), periplasmatic | Dimethyl sulfoxide [periplasm] + Menaquinol 8 [cytosol] -> Dimethyl sulfide [periplasm] + H2O [periplasm] + Menaquinone 8 [cytosol] | several | - | - | -
Ammonia-forming cytochrome c nitrite reductase, periplasmic (Menaquinol), periplasmatic | 2 H+ [periplasm] + 3 Menaquinol 8 [cytosol] + Nitrite [periplasm] -> 2 H2O [periplasm] + 3 Menaquinone 8 [cytosol] + Ammonium [periplasm] | several | - | - | -
Nitrate reductase (Menaquinol-8), periplasmatic | 2 H+ [cytosol] + Menaquinol 8 [cytosol] + Nitrate [cytosol] -> H2O [cytosol] + 2 H+ [periplasm] + Menaquinone 8 [cytosol] + Nitrite [cytosol] | several | - | - | -
Cytochrome c nitrite reductase | 6 Ferricytochrome c + 2 H2O + Ammonium <-> 6 Ferrocytochrome C + 8 H+ + Nitrite | cytosol | 1.7.2.2 | BC90_RS02260 | -
Respiratory nitrate reductase, periplasmic (Menaquinol), periplasmatic | Menaquinol 8 [cytosol] + Nitrate [periplasm] -> H2O [periplasm] + Menaquinone 8 [cytosol] + Nitrite [periplasm] | several | - | - | -
Ammonia-forming cytochrome c nitrite reductase, periplasmic (Ubiquinol), periplasmatic | 2 H+ [periplasm] + Nitrite [periplasm] + 3 Ubiquinol-8 [cytosol] -> 2 H2O [periplasm] + Ammonium [periplasm] + 3 Ubiquinone-8 [cytosol] | several | - | - | -
Trimethylamine N-oxide reductase (menaquinol 8) | H+ + Menaquinol 8 + Trimethylamine N-oxide -> H2O + Menaquinone 8 + trimethylamine | cytosol | 1.6.6.9 | unknown gene and BC90_RS19745 and BC90_RS19750 | -
Trimethylamine N-oxide reductase menaquinol 8 (extracellular) irreversible, periplasmatic | H+ [periplasm] + Menaquinol 8 [cytosol] + Trimethylamine N-oxide [periplasm] -> H2O [periplasm] + Menaquinone 8 [cytosol] + trimethylamine [periplasm] | several | - | - | -
Trimethylamine N-oxide reductase demethylmenaquinol 8 (extracellular), periplasmatic | 2-Demethylmenaquinol 8 [cytosol] + H+ [periplasm] + Trimethylamine N-oxide [periplasm] <-> 2-Demethylmenaquinone 8 [cytosol] + H2O [periplasm] + trimethylamine [periplasm] | several | - | - | -
Hydrogenase (Demethylmenaquinone-8: 2 protons) | 2-Demethylmenaquinone 8 + Hydrogen -> 2-Demethylmenaquinol 8 | cytosol | 1.12.99.6 | (BC90_RS19085 or BC90_RS07950) and (BC90_RS19090 or BC90_RS07935) | -
Dimethyl sulfoxide reductase (Demethylmenaquinol 8) | 2-Demethylmenaquinol 8 + Dimethyl sulfoxide -> 2-Demethylmenaquinone 8 + Dimethyl sulfide + H2O | cytosol | 1.8.5.3 | BC90_RS19750 and BC90_RS19745 and unknown gene | -
NADH dehydrogenase (demethylmenaquinone-8 & 0 protons) | 2-Demethylmenaquinone 8 + H+ + NADH -> 2-Demethylmenaquinol 8 + NAD+ | cytosol | 1.6.5.3 | BC90_RS18440 or WP_001299281.1 | -
Dimethyl sulfoxide reductase (2-demethylmenaquinone), periplasmatic | 2-Demethylmenaquinol 8 [cytosol] + Dimethyl sulfoxide [periplasm] -> 2-Demethylmenaquinone 8 [cytosol] + Dimethyl sulfide [periplasm] + H2O [periplasm] | several | - | - | -
Trimethylamine N-oxide reductase (demethylmenaquinol 8) | 2-Demethylmenaquinol 8 + H+ + Trimethylamine N-oxide -> 2-Demethylmenaquinone 8 + H2O + trimethylamine | cytosol | 1.6.6.9 | BC90_RS19745 and BC90_RS19750 and unknown gene | -
NADH dehydrogenase (ubiquinone-8 ) | H+ + NADH + Ubiquinone-8 -> NAD+ + Ubiquinol-8 | cytosol | 1.6.5.3 | BC90_RS18440 or WP_001299281.1 | -
NADH dehydrogenase (ubiquinone-8 & 3.5 protons), periplasmatic | 4.5 H+ [cytosol] + NADH [cytosol] + Ubiquinone-8 [cytosol] -> 3.5 H+ [periplasm] + NAD+ [cytosol] + Ubiquinol-8 [cytosol] | several | - | - | -
Nitrate reductase (Ubiquinol-8), periplasmatic | 2 H+ [cytosol] + Nitrate [cytosol] + Ubiquinol-8 [cytosol] -> H2O [cytosol] + 2 H+ [periplasm] + Nitrite [cytosol] + Ubiquinone-8 [cytosol] | several | - | - | -
Respiratory nitrate reductase, periplasmic (Ubiquinol), periplasmatic | Nitrate [periplasm] + Ubiquinol-8 [cytosol] -> H2O [periplasm] + Nitrite [periplasm] + Ubiquinone-8 [cytosol] | several | - | - | -
sn-glycerol 3-phosphate:quinone oxidoreductase | Glycerol 3-phosphate + Chinone <-> Dihydroxyacetone phosphate + Hydroquinone | cytosol | - | WP_000448139.1 | -